Cholesterol metabolism in Bacteroides vulgatus ERR2230134
Subsystem of AGORA2 Bacteroides vulgatus ERR2230134, a genome-scale metabolic model of Bacteroides vulgatus ERR2230134, version 2.01. It holds 4 reactions and 3 genes.

1. Dimethylallyltranstransferase, EC 2.5.1.1
   Dimethylallyl diphosphate + Isopentenyl diphosphate → Geranyl diphosphate + Diphosphate  (cytosol)
   Genes: ERR2230134.contigs.RAST.CDS.1452 and unknown genes

2. Geranyltranstransferase, EC 2.5.1.10
   Geranyl diphosphate + Isopentenyl diphosphate → Farnesyl diphosphate + Diphosphate  (cytosol)
   Genes: unknown gene and ERR2230134.contigs.RAST.CDS.1452 and unknown genes

3. Farnesyltranstransferase, EC 2.5.1.29
   Farnesyl diphosphate + Isopentenyl diphosphate → 2-trans,6-trans,10-trans-geranylgeranyl diphosphate(3-) + Diphosphate  (cytosol)
   Genes: ERR2230134.contigs.RAST.CDS.1452

4. Farnesyltranstransferase (Trans, Trans, Cis-Geranylgeranyl Diphosphate-Generating), EC 2.5.1.-
   Farnesyl diphosphate + Isopentenyl diphosphate → Diphosphate + trans,trans,cis-Geranylgeranyl diphosphate  (cytosol)
   Genes: ERR2230134.contigs.RAST.CDS.3832 or ERR2230134.contigs.RAST.CDS.3000